OcolligataOC4 (maureencarey/paradigm): tRNA charging
Organism: an organism or community that the file does not name
20 reactions and 22 genes.
The model file names no subsystems; reactions are grouped by the subsystem or pathway that their identifiers have in BiGG, VMH, KEGG or MetaCyc, so a group may be only a fragment of its pathway.

1. Alanyl-tRNA synthetase, EC 6.1.1.7
   L-Alanine + ATP + TRNA(Ala) -> L-Alanyl-tRNA(Ala) + AMP + Diphosphate  (cytoplasm)
   Genes: M896_021470-t26_1-p1

2. Arginyl-tRNA synthetase, EC 6.1.1.19
   L-Arginine + ATP + TRNA(Arg) -> AMP + L-Arginyl-tRNA(Arg) + Diphosphate  (cytoplasm)
   Genes: M896_090510-t26_1-p1

3. Aspartyl-tRNA synthetase, EC 6.1.1.12, 6.1.1.23
   L-Aspartate + ATP + TRNA(Asp) -> AMP + L-Aspartyl-tRNA(Asp) + Diphosphate  (cytoplasm)
   Genes: M896_060770-t26_1-p1

4. Lysyl-tRNA synthetase, EC 6.1.1.6
   ATP + L-Lysine + TRNA(Lys) -> AMP + L-Lysine-tRNA (Lys) + Diphosphate  (cytoplasm)
   Genes: M896_041040-t26_1-p1 or M896_060770-t26_1-p1

5. Valyl-tRNA synthetase, EC 6.1.1.9
   ATP + TRNA(Val) + L-Valine -> AMP + Diphosphate + L-Valyl-tRNA(Val)  (cytoplasm)
   Genes: M896_041610-t26_1-p1 or M896_060290-t26_1-p1

6. Phenylalanyl-tRNA synthetase, EC 6.1.1.20
   ATP + L-Phenylalanine + TRNA(Phe) -> AMP + L-Phenylalanyl-tRNA(Phe) + Diphosphate  (cytoplasm)
   Genes: (M896_041340-t26_1-p1 and M896_081640-t26_1-p1) or M896_041340-t26_1-p1 or M896_081640-t26_1-p1

7. Cysteinyl-tRNA synthetase, EC 6.1.1.16, 6.1.1.15
   ATP + L-Cysteine + TRNA(Cys) -> AMP + L-Cysteinyl-tRNA(Cys) + Diphosphate  (cytoplasm)
   Genes: M896_090450-t26_1-p1

8. Leucyl-tRNA synthetase, EC 6.1.1.4
   ATP + L-Leucine + TRNA(Leu) -> AMP + L-Leucyl-tRNA(Leu) + Diphosphate  (cytoplasm)
   Genes: M896_060290-t26_1-p1

9. Methionyl-tRNA synthetase, EC 6.1.1.10
   ATP + L-Methionine + TRNA(Met) -> AMP + L-Methionyl-tRNA (Met) + Diphosphate  (cytoplasm)
   Genes: M896_042020-t26_1-p1 or M896_120770-t26_1-p1

10. Threonyl-tRNA synthetase, EC 6.1.1.3
   ATP + L-Threonine + TRNA(Thr) -> AMP + Diphosphate + L-Threonyl-tRNA(Thr)  (cytoplasm)
   Genes: M896_021320-t26_1-p1 or M896_081540-t26_1-p1

11. Tryptophanyl-tRNA synthetase, EC 6.1.1.2
   ATP + TRNA(Trp) + L-Tryptophan -> AMP + Diphosphate + L-Tryptophanyl-tRNA(Trp)  (cytoplasm)
   Genes: M896_120390-t26_1-p1

12. Asparaginyl-tRNA synthetase, EC 6.1.1.22
   L-Asparagine + ATP + TRNA Asn C10H17O10PR2 -> AMP + L-Asparaginyl-tRNA(Asn) + Diphosphate  (cytoplasm)
   Genes: M896_110030-t26_1-p1

13. Glutaminyl-tRNA synthetase, EC 6.1.1.18
   ATP + L-Glutamine + TRNA(Gln) -> AMP + L-Glutaminyl-tRNA(Gln) + Diphosphate  (cytoplasm)
   Genes: M896_021170-t26_1-p1 or M896_051460-t26_1-p1

14. Glycyl-tRNA synthetase, EC 6.1.1.14
   ATP + Glycine + TRNA(Gly) -> AMP + Glycyl-tRNA(Gly) + Diphosphate  (cytoplasm)
   Genes: M896_051800-t26_1-p1

15. Histidyl-tRNA synthetase, EC 6.1.1.21
   ATP + L-Histidine + TRNA(His) -> AMP + L-Histidyl-tRNA(His) + Diphosphate  (cytoplasm)
   Genes: M896_060630-t26_1-p1

16. Isoleucyl-tRNA synthetase, EC 6.1.1.5
   ATP + L-Isoleucine + TRNA(Ile) -> AMP + L-Isoleucyl-tRNA(Ile) + Diphosphate  (cytoplasm)
   Genes: M896_120990-t26_1-p1

17. Prolyl-tRNA synthetase, EC 6.1.1.15
   ATP + L-Proline + TRNA(Pro) -> AMP + Diphosphate + L-Prolyl-tRNA(Pro)  (cytoplasm)
   Genes: M896_021320-t26_1-p1

18. Seryl-tRNA synthetase, EC 6.1.1.11
   ATP + L-Serine + TRNA(Ser) -> AMP + Diphosphate + L-Seryl-tRNA(Ser)  (cytoplasm)
   Genes: M896_041190-t26_1-p1

19. Tyrosyl-tRNA synthetase, EC 6.1.1.1
   ATP + TRNA(Tyr) + L-Tyrosine -> AMP + Diphosphate + L-Tyrosyl-tRNA(Tyr)  (cytoplasm)
   Genes: M896_011400-t26_1-p1

20. Seryl-tRNA synthetase (selenocystein), EC 6.1.1.11
   ATP + L-Serine + TRNA(SeCys) -> AMP + Diphosphate + L-Seryl-tRNA(Sec)  (cytoplasm)

Genes: M896_021470-t26_1-p1, M896_090510-t26_1-p1, M896_060770-t26_1-p1, M896_041040-t26_1-p1, M896_041610-t26_1-p1, M896_060290-t26_1-p1, M896_041340-t26_1-p1, M896_081640-t26_1-p1, M896_090450-t26_1-p1, M896_042020-t26_1-p1, M896_120770-t26_1-p1, M896_021320-t26_1-p1, M896_081540-t26_1-p1, M896_120390-t26_1-p1, M896_110030-t26_1-p1, M896_021170-t26_1-p1, M896_051460-t26_1-p1, M896_051800-t26_1-p1, M896_060630-t26_1-p1, M896_120990-t26_1-p1, M896_041190-t26_1-p1, M896_011400-t26_1-p1